One subsystem of Lactobacillus rhamnosus strain 308 (Tjmoutinho/Lactobacillus), a genome-scale metabolic model of Lacticaseibacillus rhamnosus: 4 reactions and 2 genes.
The model file names no subsystems; reactions are grouped by the subsystem or pathway that their identifiers have in BiGG, VMH, KEGG or MetaCyc, so a group may be only a fragment of its pathway.

- H2O + H+ + Cyromazine <=> NH3 + N-Cyclopropylammeline in the cytosol. rxn04779 (EC 3.5.4.-), encoded by 47715__SBML_DOTXSBML_DOT__peg_._1414.
- H2O + H+ + N-Cyclopropylammeline <=> NH3 + N-Cyclopropylammelide in the cytosol. rxn04780 (EC 3.5.4.-), encoded by 47715__SBML_DOTXSBML_DOT__peg_._1414.
- H2O + H+ + N-Cyclopropylammelide <=> Cyanuric acid + Cyclopropylamine in the cytosol. rxn04781 (EC 3.5.4.-), encoded by 47715__SBML_DOTXSBML_DOT__peg_._1414.
- H2O + Biuret <=> NH3 + Allophanate in the cytosol. biuret amidohydrolase (EC 3.5.1.84), encoded by 47715__SBML_DOTXSBML_DOT__peg_._1552.

Subsystem: Atrazine degradation